Generated by homology with MetaCyc database (JunGeng/Microbiota-D3): formate assimilation into 5,10-methylenetetrahydrofolate
Organism: Blautia hansenii DSM 20583
3 reactions and 8 genes.

1. formate--tetrahydrofolate ligase;formate:tetrahydrofolate ligase;formyltetrahydrofolate synthetase;formate:tetrahydropteroylpolyglutamate ligase;formate-tetrahydrofolate ligase, EC 6.3.4.3
   ATP + formate + H4PteGlun <-> ADP + FORMYL-THF-GLU-N + phosphate  (system)
   Genes: WP_003021429.1 or WP_003021432.1 or WP_003021435.1 or WP_004221345.1 or WP_004221348.1
   Rhea 20224; KEGG R00943

2. methenyl tetrahydrofolate cyclohydrolase;methenyltetrahydrofolate cyclohydrolase;5,10-methenyltetrahydrofolate 5-hydrolase (decyclizing);5,10-methenyl-tetrahydropteroyl-[gamma-Glu] 5-hydrolase (decyclizing), EC 3.5.4.9
   5-10-METHENYL-THF-GLU-N + H2O <-> FORMYL-THF-GLU-N + H+  (system)
   Genes: CGC63_RS11290 [WP_003019608.1] or CGC63_RS07950 [WP_003021438.1] or CGC63_RS07945 [WP_003021444.1]
   Rhea 23703; KEGG R01655

3. NADP-dependent methylene tetrahydrofolate dehydrogenase;NADP+-dependent methylenetetrahydrofolate dehydrogenase;NADP-dependent methylenetetrahydrofolate dehydrogenase;5,10-methylenetetrahydrofolate:NADP+ oxidoreductase, EC 1.5.1.5
   (-)CH2H4folate + NADP+ <-> 5-10-METHENYL-THF-GLU-N + NADPH  (system)
   Genes: CGC63_RS07945 [WP_003021444.1]
   Rhea 22815; KEGG R01220